One subsystem of AGORA2 Cutibacterium acnes J165, a genome-scale metabolic model of Cutibacterium acnes J165, version 2.01: 6 reactions and 5 genes.

reaction | equation | compartment | EC | gene rule | PMID
2-Hydroxy-3-oxoadipate glyoxylate-lyase (carboxylating) | 2-Hydroxy-3-oxoadipate + Carbon dioxide <-> 2-Oxoglutarate + glyoxylate + proton | cytosol | - | HMPREF9207_RS08270 | -
Glyoxylate Oxidase | glyoxylate + Water + Nicotinamide adenine dinucleotide -> 2 proton + Nicotinamide adenine dinucleotide - reduced + oxalate(2-) | cytosol | - | WP_002516030.1 | -
Glycerate Kinase | ATP + D-glycerate -> D-Glycerate 2-phosphate + ADP + proton | cytosol | 2.7.1.165, 2.7.1.31 | WP_002524933.1 or HMPREF9207_RS0111620 | -
Ketohexokinase (D-Xylulose) | ATP + D-xylulose -> ADP + proton + D-Xylulose 1-phosphate | cytosol | 2.7.1.5 | - | -
D-Fructose 1-Phosphate D-Glyceraldehyde-3-Phosphate-Lyase | D-Xylulose 1-phosphate <-> Dihydroxyacetone phosphate + glycolaldehyde | cytosol | 4.1.2.19 | - | -
Phosphoglycolate Phosphatase | 2-phosphonatoglycolate(3-) + Water -> glycolate + hydrogenphosphate | cytosol | 3.1.3.18 | HMPREF9207_RS07255 | -

Subsystem: Glyoxylate and dicarboxylate metabolism